One subsystem of model_iRV930 (hongzhonglu/AlphaGEM), a genome-scale metabolic model of an organism or community that the file does not name: 51 reactions and 38 genes.

1. ATP+H2O=>AMP+Diphosphate, EC 3.6.1.8
   ATP + H2O => AMP + Diphosphate  (CYTOPLASM)

2. Thioredoxin+ADP=>dADP+Thioredoxindisulfide+H2O, EC 1.17.4.1
   ADP + Thioredoxin => dADP + Thioredoxin disulfide + H2O  (CYTOPLASM)
   Genes: RNR22 or RNR21 or RNR1 or RNR3

3. ATP+dADP<=>ADP+dATP, EC 2.7.4.6
   ATP + dADP <=> ADP + dATP  (CYTOPLASM)
   Genes: YNK1

4. ATP+ADP<=>ADP+ATP, EC 2.7.4.6
   ATP + dADP <=> ADP + dATP  (CYTOPLASM)
   Genes: YNK1

5. ATP+dAMP<=>ADP+dADP, EC 2.7.4.11
   dAMP + ATP <=> ADP + dADP  (CYTOPLASM)

6. dADP+Phosphoenolpyruvate=>dATP+Pyruvate, EC 2.7.1.40
   Phosphoenolpyruvate + dADP => Pyruvate + dATP  (CYTOPLASM)
   Genes: CDC19

7. dGTP+Pyruvate<=>dGDP+Phosphoenolpyruvate, EC 2.7.1.40
   dGTP + Pyruvate <=> Phosphoenolpyruvate + dGDP  (CYTOPLASM)
   Genes: CDC19

8. GTP+Pyruvate<=>GDP+Phosphoenolpyruvate, EC 2.7.1.40
   GTP + Pyruvate <=> Phosphoenolpyruvate + GDP  (CYTOPLASM)
   Genes: CDC19

9. ADP+Phosphoenolpyruvate=>ATP+Pyruvate, EC 2.7.1.40
   ADP + Phosphoenolpyruvate => ATP + Pyruvate  (CYTOPLASM)
   Genes: CDC19

10. ATP+dGDP<=>ADP+dGTP, EC 2.7.4.6
   ATP + dGDP <=> dGTP + ADP  (CYTOPLASM)
   Genes: YNK1

11. ATP+dGMP<=>ADP+dGDP, EC 2.7.4.12
   dGMP + ATP <=> ADP + dGDP  (CYTOPLASM)

12. GDP+Thioredoxin=>dGDP+Thioredoxindisulfide+H2O, EC 1.17.4.1
   Thioredoxin + GDP => dGDP + Thioredoxin disulfide + H2O  (CYTOPLASM)
   Genes: RNR3 or RNR22 or RNR21 or RNR1

13. ATP+GDP<=>ADP+GTP, EC 2.7.4.6
   ATP + GDP <=> ADP + GTP  (CYTOPLASM)
   Genes: YNK1

14. GTP<=>3',5'-CyclicGMP+Diphosphate, EC 4.6.1.2
   GTP <=> 3\\',5\\'-Cyclic GMP + Diphosphate  (CYTOPLASM)

15. 3',5'-CyclicGMP+H2O=>GMP, EC 3.1.4.35
   3\\',5\\'-Cyclic GMP + H2O => GMP  (CYTOPLASM)

16. ATP+GMP<=>ADP+GDP, EC 2.7.4.8
   ATP + GMP <=> ADP + GDP  (CYTOPLASM)
   Genes: GUK1

17. ATP+Xanthosine5'-phosphate+Ammonia<=>AMP+Diphosphate+GMP, EC 6.3.5.2
   Ammonia + Xanthosine 5\\'-phosphate + ATP <=> AMP + GMP + Diphosphate  (CYTOPLASM)
   Genes: GUA1

18. Adenosine+Orthophosphate<=>Adenine+alpha-D-Ribose1-phosphate, EC 2.4.2.1
   Orthophosphate + Adenosine <=> alpha-D-Ribose 1-phosphate + Adenine  (CYTOPLASM)
   Genes: PNP1

19. Adenine+H2O=>Hypoxanthine+Ammonia, EC 3.5.4.2
   Adenine + H2O => Ammonia + Hypoxanthine  (CYTOPLASM)
   Genes: AAH1

20. Hypoxanthine+5-Phospho-alpha-D-ribose1-diphosphate=>IMP+Diphosphate, EC 2.4.2.8
   Hypoxanthine + 5-Phospho-alpha-D-ribose 1-diphosphate => IMP + Diphosphate  (CYTOPLASM)
   Genes: HPT1

21. GTP+IMP+L-Aspartate=>GDP+Orthophosphate+N6-(1,2-Dicarboxyethyl)-AMP, EC 6.3.4.4
   L-Aspartate + GTP + IMP => N6-(1,2-Dicarboxyethyl)-AMP + GDP + Orthophosphate  (CYTOPLASM)
   Genes: ADE12

22. N6-(1,2-Dicarboxyethyl)-AMP<=>Fumarate+AMP, EC 4.3.2.2
   N6-(1,2-Dicarboxyethyl)-AMP <=> AMP + Fumarate  (CYTOPLASM)
   Genes: ADE13

23. 1-(5'-Phosphoribosyl)-5-amino-4-(N-succinocarboxamide)-imidazole<=>Fumarate+1-(5'-Phosphoribosyl)-5-amino-4-imidazolecarboxamide, EC 4.3.2.2
   1-(5\\'-Phosphoribosyl)-5-amino-4-(N-succinocarboxamide)-imidazole <=> Fumarate + 1-(5\\'-Phosphoribosyl)-5-amino-4-imidazolecarboxamide  (CYTOPLASM)
   Genes: ADE13

24. 10-Formyltetrahydrofolate+1-(5'-Phosphoribosyl)-5-amino-4-imidazolecarboxamide<=>Tetrahydrofolate+1-(5'-Phosphoribosyl)-5-formamido-4-imidazolecarboxamide, EC 2.1.2.3
   1-(5\\'-Phosphoribosyl)-5-amino-4-imidazolecarboxamide + 10-Formyltetrahydrofolate <=> Tetrahydrofolate + 1-(5\\'-Phosphoribosyl)-5-formamido-4-imidazolecarboxamide  (CYTOPLASM)
   Genes: ADE17

25. 10-Formyltetrahydrofolate+5'-Phosphoribosylglycinamide<=>Tetrahydrofolate+5'-Phosphoribosyl-N-formylglycinamide, EC 2.1.2.2
   5\\'-Phosphoribosylglycinamide + 10-Formyltetrahydrofolate <=> Tetrahydrofolate + 5\\'-Phosphoribosyl-N-formylglycinamide  (CYTOPLASM)
   Genes: ADE8

26. ATP+5'-Phosphoribosyl-N-formylglycinamide+L-Glutamine+H2O=>ADP+Orthophosphate+2-(Formamido)-N1-(5'-phosphoribosyl)acetamidine+L-Glutamate, EC 6.3.5.3
   L-Glutamine + ATP + 5\\'-Phosphoribosyl-N-formylglycinamide + H2O => ADP + 2-(Formamido)-N1-(5\\'-phosphoribosyl)acetamidine + Orthophosphate + L-Glutamate  (CYTOPLASM)
   Genes: ADE6

27. L-Glutamine+5-Phospho-alpha-D-ribose1-diphosphate+H2O<=>5-Phosphoribosylamine+Diphosphate+L-Glutamate, EC 2.4.2.14
   L-Glutamine + H2O + 5-Phospho-alpha-D-ribose 1-diphosphate <=> L-Glutamate + 5-Phosphoribosylamine + Diphosphate  (CYTOPLASM)
   Genes: ADE4

28. ATP+5-Phosphoribosylamine+Glycine=>ADP+Orthophosphate+5'-Phosphoribosylglycinamide, EC 6.3.4.13
   Glycine + ATP + 5-Phosphoribosylamine => ADP + 5\\'-Phosphoribosylglycinamide + Orthophosphate  (CYTOPLASM)
   Genes: ADE5_7

29. ATP+2-(Formamido)-N1-(5'-phosphoribosyl)acetamidine<=>ADP+Orthophosphate+Aminoimidazoleribotide, EC 6.3.3.1
   2-(Formamido)-N1-(5\\'-phosphoribosyl)acetamidine + ATP <=> Aminoimidazole ribotide + ADP + Orthophosphate  (CYTOPLASM)
   Genes: ADE5_7

30. 1-(5-Phospho-D-ribosyl)-5-amino-4-imidazolecarboxylate<=>Aminoimidazoleribotide+CO2, EC 4.1.1.21
   1-(5-Phospho-D-ribosyl)-5-amino-4-imidazolecarboxylate <=> Aminoimidazole ribotide + CO2  (CYTOPLASM)
   Genes: ADE2

31. IMP+H2O<=>1-(5'-Phosphoribosyl)-5-formamido-4-imidazolecarboxamide, EC 3.5.4.10
   IMP + H2O <=> 1-(5\\'-Phosphoribosyl)-5-formamido-4-imidazolecarboxamide  (CYTOPLASM)
   Genes: ADE17

32. IMP+H2O=>Inosine+Orthophosphate, EC 3.1.3.5
   IMP + H2O => Inosine + Orthophosphate  (CYTOPLASM)

33. Inosine+Orthophosphate<=>Hypoxanthine+alpha-D-Ribose1-phosphate, EC 2.4.2.1, 2.4.2.15
   Orthophosphate + Inosine <=> alpha-D-Ribose 1-phosphate + Hypoxanthine  (CYTOPLASM)
   Genes: PNP1

34. alpha-D-Ribose1-phosphate<=>D-Ribose5-phosphate, EC 5.4.2.2, 5.4.2.7
   alpha-D-Ribose 1-phosphate <=> D-Ribose 5-phosphate  (CYTOPLASM)
   Genes: PGM2 or CAALFM_C307490WA

35. ATP+D-Ribose5-phosphate<=>AMP+5-Phospho-alpha-D-ribose1-diphosphate, EC 2.7.6.1
   ATP + D-Ribose 5-phosphate <=> AMP + 5-Phospho-alpha-D-ribose 1-diphosphate  (CYTOPLASM)
   Genes: CAALFM_C500260WA or PRS5 or PRS1 or CAALFM_C401820CA

36. Adenine+5-Phospho-alpha-D-ribose1-diphosphate=>AMP+Diphosphate, EC 2.4.2.7
   Adenine + 5-Phospho-alpha-D-ribose 1-diphosphate => AMP + Diphosphate  (CYTOPLASM)
   Genes: APT1

37. Guanine+5-Phospho-alpha-D-ribose1-diphosphate=>GMP+Diphosphate, EC 2.4.2.22, 2.4.2.7
   Guanine + 5-Phospho-alpha-D-ribose 1-diphosphate => GMP + Diphosphate  (CYTOPLASM)
   Genes: APT1

38. ADP-ribose+H2O<=>AMP+D-Ribose5-phosphate, EC 3.6.1.21, 3.6.1.53
   H2O + ADP-ribose <=> AMP + D-Ribose 5-phosphate  (CYTOPLASM)

39. IMP+NAD++H2O<=>Xanthosine5'-phosphate+NADH+H+, EC 1.1.1.205
   NAD+ + IMP + H2O <=> Xanthosine 5\\'-phosphate + NADH + H+  (CYTOPLASM)
   Genes: IMH3

40. ATP+Xanthosine5'-phosphate+L-Glutamine+H2O=>AMP+Diphosphate+GMP+L-Glutamate, EC 6.3.5.2
   Xanthosine 5\\'-phosphate + L-Glutamine + ATP + H2O => AMP + L-Glutamate + GMP + Diphosphate  (CYTOPLASM)
   Genes: GUA1

41. AMP+H2O=>IMP+Ammonia, EC 3.5.4.6
   AMP + H2O => Ammonia + IMP  (CYTOPLASM)
   Genes: CAALFM_C203360WA

42. ATP+Adenosine=>ADP+AMP, EC 2.7.1.20, 2.7.1.74
   ATP + Adenosine => ADP + AMP  (CYTOPLASM)
   Genes: ADO1

43. ATP=>3',5'-CyclicAMP+Diphosphate, EC 4.6.1.1
   ATP => 3\\',5\\'-Cyclic AMP + Diphosphate  (CYTOPLASM)
   Genes: CYR1

44. 3',5'-CyclicAMP+H2O<=>AMP, EC 3.1.4.53
   3\\',5\\'-Cyclic AMP + H2O <=> AMP  (CYTOPLASM)
   Genes: PDE2

45. ADP+ATP<=>Orthophosphate+P1,P4-Bis(5'-adenosyl)tetraphosphate, EC 2.7.7.53
   ADP + ATP <=> Orthophosphate + P1,P4-Bis(5\\'-adenosyl)tetraphosphate  (CYTOPLASM)
   Genes: APA2

46. Adenylylsulfate+ATP<=>Sulfate+P1,P4-Bis(5'-adenosyl)tetraphosphate, EC 2.7.7.53
   ATP + Adenylyl sulfate <=> Sulfate + P1,P4-Bis(5\\'-adenosyl)tetraphosphate  (CYTOPLASM)
   Genes: APA2

47. ATP+Sulfate<=>Diphosphate+Adenylylsulfate, EC 2.7.7.4
   Sulfate + ATP <=> Adenylyl sulfate + Diphosphate  (CYTOPLASM)
   Genes: MET3

48. ATP+Adenylylsulfate<=>ADP+3'-Phosphoadenylylsulfate, EC 2.7.1.25
   ATP + Adenylyl sulfate <=> ADP + 3\\'-Phosphoadenylyl sulfate  (CYTOPLASM)
   Genes: MET14

49. ATP+1-(5-Phospho-D-ribosyl)-5-amino-4-imidazolecarboxylate+L-Aspartate=>ADP+Orthophosphate+1-(5'-Phosphoribosyl)-5-amino-4-(N-succinocarboxamide)-imidazole, EC 6.3.2.6
   L-Aspartate + 1-(5-Phospho-D-ribosyl)-5-amino-4-imidazolecarboxylate + ATP => ADP + 1-(5\\'-Phosphoribosyl)-5-amino-4-(N-succinocarboxamide)-imidazole + Orthophosphate  (CYTOPLASM)
   Genes: ADE1

50. ATP+IDP<=>ADP+ITP, EC 2.7.4.6
   IDP + ATP <=> ADP + ITP  (CYTOPLASM)
   Genes: YNK1

51. ATP+AMP<=>2ADP, EC 2.7.4.3
   AMP + ATP <=> 2 ADP  (CYTOPLASM)
   Genes: HBR1 or ADK1 or ADK2

Subsystem: Purine metabolism